One subsystem of B_fragilis_NCTC9343 (cumbof/muODE), a genome-scale metabolic model of an organism or community that the file does not name: 5 reactions and 1 gene.

- Glucose-1-phosphate <-> D-glucose-6-phosphate in the cytosol. alpha-D-Glucose 1-phosphate 1,6-phosphomutase (EC 5.4.2.2), encoded by NC_003228_3_1327.
- Ribose 1-phosphate <-> ribose-5-phosphate in the cytosol. D-Ribose 1,5-phosphomutase (EC 5.4.2.2), encoded by NC_003228_3_1327.
- alpha-D-Hexose 1-phosphate <-> alpha-D-Hexose 6-phosphate in the cytosol. alpha-D-Hexose 1-phosphate 1,6-phosphomutase (EC 5.4.2.2), encoded by NC_003228_3_1327.
- Glucose-1-phosphate <-> beta-D-Glucose 6-phosphate in the cytosol. alpha-D-glucose 1,6-phosphomutase (EC 5.4.2.2), encoded by NC_003228_3_1327.
- Ribose 1-phosphate <-> alpha-D-Ribose 5-phosphate in the cytosol. D-Ribose 1,5-phosphomutase (EC 5.4.2.2), encoded by NC_003228_3_1327.

Subsystem: UDP-alpha-D-glucose biosynthesis I